BC07_57 (blhansen/GEM_method_review): Carnitine shuttle
Organism: an organism or community that the file does not name
6 reactions and 4 genes.
The model file names no subsystems; reactions are grouped by the subsystem or pathway that their identifiers have in BiGG, VMH, KEGG or MetaCyc, so a group may be only a fragment of its pathway.

- (R)-carnitine + (E)-hexadec-2-enoyl-CoA(4-) => coenzyme A(4-) + O-palmitoleoylcarnitine in the cytoplasm. production of palmitoleoylcarnitine, encoded by HGNC:18540 or HGNC:2328 or HGNC:2329.
- acetyl-CoA(4-) + (R)-carnitine <=> O-acetyl-L-carnitine + coenzyme A(4-) in the cytoplasm. carnitine O-acetyltransferase (EC 2.3.1.7), encoded by HGNC:2342.
- arachidonoyl-CoA(4-) + (R)-carnitine => C20:4 carnitine + coenzyme A(4-) in the cytoplasm. carnitine C20:4 transferase, encoded by HGNC:18540 or HGNC:2328 or HGNC:2329.
- coenzyme A(4-) + O-propanoylcarnitine <=> (R)-carnitine + propionyl-CoA(4-) in the mitochondrion. carnitine O-aceyltransferase, mitochondrial, encoded by HGNC:2342.
- (R)-carnitine + linoelaidyl coenzyme A => coenzyme A(4-) + O-linoelaidylcarnitine in the cytoplasm. carnitine O-palmitoyltransferase, encoded by HGNC:18540 or HGNC:2328 or HGNC:2329.
- (R)-carnitine + myristoyl-CoA(4-) => coenzyme A(4-) + O-tetradecanoyl-L-carnitine in the cytoplasm. carnitine acyltransferase I, encoded by HGNC:18540 or HGNC:2328 or HGNC:2329.